One subsystem of Path2Models BMID000000140374, a genome-scale metabolic model of Pantoea ananatis (strain LMG 20103): 25 reactions and 29 genes.
The model assigns no subsystems; reactions are grouped by the KEGG pathway of their KEGG reaction, so a group may be only a fragment of its pathway. Arrows are two-way because the pipeline did not curate directions.

1. selenophosphate:L-seryl-tRNASec selenium transferase, EC 2.9.1.1
   H(+) + phosphate + L-selenocysteinyl-tRNA(Sec) <=> selenophosphate + L-seryl-tRNA(Sec)  (intracellular)
   Genes: PANA_3482
   KEGG R08219

2. L-serine:tRNASec ligase (AMP-forming), EC 6.1.1.11
   H(+) + ATP + L-serine + tRNA(Sec) <=> diphosphate(3-) + AMP + L-seryl-tRNA(Sec)  (intracellular)
   Genes: PANA_1344
   KEGG R08218

3. L-glutamate:tRNA(Glu) ligase (AMP-forming), EC 6.1.1.17, 6.1.1.24
   ATP + L-glutamate + tRNA(Glu) <=> diphosphate(3-) + AMP + L-glutamyl-tRNA(Glu)  (intracellular)
   Genes: PANA_2754
   KEGG R05578

4. Glu-tRNA(Gln):L-glutamine amido-ligase(ADP-forming), EC 6.3.5.7
   H2O + ATP + L-glutamine zwitterion + L-glutamyl-tRNA(Glu) <=> 2 H(+) + ADP + L-glutamate + Gln-tRNA(Gln) + phosphate  (intracellular)
   Genes: PANA_0856 or PANA_1589 or PANA_1935
   KEGG R03905

5. L-Glutamine:tRNA(Gln) ligase (AMP-forming), EC 6.1.1.18
   H(+) + diphosphate(3-) + AMP + Gln-tRNA(Gln) <=> ATP + L-glutamine zwitterion + tRNA(Gln)  (intracellular)
   Genes: PANA_1149
   KEGG R03652

6. Asp-tRNA(Asn):L-glutamine amido-ligase (ADP-forming), EC 6.3.5.6
   H2O + ATP + L-glutamine zwitterion + L-aspartyl-tRNA(Asn) <=> 2 H(+) + ADP + L-glutamate + Asn-tRNA(Asn) + phosphate  (intracellular)
   Genes: PANA_0856 or PANA_1589 or PANA_1935
   KEGG R04212

7. L-Asparagine:tRNA(Asn) ligase (AMP-forming), EC 6.1.1.22
   H(+) + diphosphate(3-) + AMP + Asn-tRNA(Asn) <=> L-asparagine zwitterion + ATP + tRNA(Asn)  (intracellular)
   Genes: PANA_1372
   KEGG R03648

8. L-Isoleucine:tRNA(Ile) ligase (AMP-forming), EC 6.1.1.5
   H(+) + diphosphate(3-) + AMP + L-isoleucyl-tRNA(Ile) <=> L-isoleucine zwitterion + ATP + tRNA(Ile)  (intracellular)
   Genes: PANA_0669
   KEGG R03656

9. L-Histidine:tRNA(His) ligase (AMP-forming), EC 6.1.1.21
   H(+) + diphosphate(3-) + AMP + L-histidyl-tRNA(His) <=> L-histidine zwitterion + ATP + tRNA(His)  (intracellular)
   Genes: PANA_2857
   KEGG R03655

10. L-Phenylalanine:tRNA(Ala) ligase (AMP-forming), EC 6.1.1.20
   H(+) + diphosphate(3-) + AMP + L-phenylalanyl-tRNA(Phe) <=> ATP + tRNA(Phe) + L-phenylalanine  (intracellular)
   Genes: PANA_1698 or PANA_1699
   KEGG R03660

11. L-Arginine:tRNA(Arg) ligase (AMP-forming), EC 6.1.1.19
   2 H(+) + diphosphate(3-) + AMP + Arg-tRNA(Arg) <=> ATP + L-argininium(1+) + tRNA(Arg)  (intracellular)
   Genes: PANA_2218
   KEGG R03646

12. L-Cysteine:tRNA(Cys) ligase (AMP-forming), EC 6.1.1.16
   H(+) + ATP + L-cysteine zwitterion + tRNA(Cys) <=> diphosphate(3-) + AMP + L-cysteinyl-tRNA(Cys)  (intracellular)
   Genes: PANA_1057
   KEGG R03650

13. glycine:tRNA(Gly) ligase (AMP-forming), EC 6.1.1.14
   H(+) + diphosphate(3-) + AMP + glycyl-tRNA(Gly) <=> glycine + ATP + tRNA(Gly)  (intracellular)
   Genes: PANA_0100 or PANA_0101
   KEGG R03654

14. L-Aspartate:tRNA(Asp) ligase (AMP-forming), EC 6.1.1.12, 6.1.1.23
   ATP + L-aspartate(1-) + tRNA(Asp) <=> diphosphate(3-) + AMP + L-aspartyl-tRNA(Asn)  (intracellular)
   Genes: PANA_2206
   KEGG R05577

15. L-Serine:tRNA(Ser) ligase (AMP-forming), EC 6.1.1.11
   H(+) + diphosphate(3-) + AMP + L-seryl-tRNA(Ser) <=> ATP + L-serine + tRNA(Ser)  (intracellular)
   Genes: PANA_1344
   KEGG R03662

16. L-Methionine:tRNAMet ligase (AMP-forming), EC 6.1.1.10
   H(+) + diphosphate(3-) + AMP + Met-tRNA(Met) <=> ATP + L-methionine zwitterion + tRNA(Met)  (intracellular)
   Genes: PANA_2533
   KEGG R03659

17. L-Valine:tRNAVal ligase (AMP-forming), EC 6.1.1.9
   H(+) + diphosphate(3-) + AMP + L-valyl-tRNA(Val) <=> L-valine zwitterion + ATP + tRNA(Val)  (intracellular)
   Genes: PANA_0494
   KEGG R03665

18. L-Alanine:tRNA(Ala) ligase (AMP-forming), EC 6.1.1.7
   H(+) + diphosphate(3-) + AMP + Ala-tRNA(Ala) <=> ATP + L-alanine zwitterion + tRNA(Ala)  (intracellular)
   Genes: PANA_3032 or MetaCyc_GJNK_3119_MONOMER
   KEGG R03038

19. L-Lysine:tRNALys ligase (AMP-forming), EC 6.1.1.6
   H(+) + ATP + L-lysinium(1+) + MNXM95609 <=> diphosphate(3-) + AMP + L-lysyl-tRNA(Lys)  (intracellular)
   Genes: PANA_0408 or PANA_3127
   KEGG R03658

20. L-Leucine:tRNA(Leu) ligase (AMP-forming), EC 6.1.1.4
   H(+) + diphosphate(3-) + AMP + Leu-tRNA(Leu) <=> L-leucine zwitterion + ATP + tRNA(Leu)  (intracellular)
   Genes: PANA_1130
   KEGG R03657

21. L-Threonine:tRNA(Thr) ligase (AMP-forming), EC 6.1.1.3
   H(+) + diphosphate(3-) + AMP + L-threonyl-tRNA(Thr) <=> L-threonine zwitterion + ATP + tRNA(Thr)  (intracellular)
   Genes: PANA_1694
   KEGG R03663

22. L-Tryptophan -tRNA(Trp) ligase (AMP-forming), EC 6.1.1.2
   H(+) + diphosphate(3-) + AMP + L-tryptophyl-tRNA(Trp) <=> ATP + tRNA(Trp) + L-tryptophan zwitterion  (intracellular)
   Genes: PANA_3662
   KEGG R03664

23. L-Tyrosine:tRNA(Tyr) ligase (AMP-forming), EC 6.1.1.1
   H(+) + diphosphate(3-) + AMP + L-tyrosyl-tRNA(Tyr) <=> ATP + L-tyrosine zwitterion + tRNA(Tyr)  (intracellular)
   Genes: PANA_1775
   KEGG R02918

24. L-proline:tRNA(Pro) ligase (AMP-forming), EC 6.1.1.15
   H(+) + diphosphate(3-) + AMP + L-prolyl-tRNA(Pro) <=> L-proline + ATP + tRNA(Pro)  (intracellular)
   Genes: PANA_0817
   KEGG R03661

25. 10-Formyltetrahydrofolate:L-methionyl-tRNA N-formyltransferase, EC 2.1.2.9
   (6S)-5,6,7,8-tetrahydrofolate + N-formylmethionyl-tRNA(fMet) <=> 10-formyltetrahydrofolate(2-) + Met-tRNA(Met)  (intracellular)
   Genes: PANA_3590
   KEGG R03940

Subsystem: Aminoacyl-tRNA biosynthesis